One subsystem of SRR9220238.asm1 (Gibbons-Lab/2021_microbiome_course_data), a genome-scale metabolic model of an organism or community that the file does not name: 6 reactions and 2 genes.
The model file names no subsystems; reactions are grouped by the subsystem or pathway that their identifiers have in BiGG, VMH, KEGG or MetaCyc, so a group may be only a fragment of its pathway.

1. Iron transport from ferric dicitrate via ABC system  periplasm
   ATP [cytosol] + Fe(III)dicitrate [periplasm] + H2O [cytosol] -> ADP [cytosol] + Fe(III)dicitrate [cytosol] + H+ [cytosol] + Phosphate [cytosol]
   Genes: k141_23_23

2. Ferric dicitrate chelation
   2 Citrate + Iron (Fe3+) <-> Fe(III)dicitrate  (cytosol)
   Genes: none (spontaneous)

3. Ferrypioverdine  Pputida specific  Ton dependent transport
   Ferrypyoverdine P putida KT2440 specific [extracellular space] + H+ [periplasm] -> Ferrypyoverdine P putida KT2440 specific [periplasm] + H+ [cytosol]

4. Ferrypyoverdine  dissociation reduction  Pputida specific
   2 Ferrypyoverdine P putida KT2440 specific + Reduced pyrroloquinoline-quinone <-> 2 Fe2+ + 2 H+ + Pyrroloquinoline-quinone + 2 Pyoverdine P putida specific  (periplasm)

5. Pyoverdine export system
   ATP [cytosol] + H2O [cytosol] + Pyoverdine P putida specific [periplasm] -> ADP [cytosol] + H+ [cytosol] + Phosphate [cytosol] + Pyoverdine P putida specific [extracellular space]
   Genes: k141_22_18

6. Ferripyoverdine complex formation  P putida KT2440 specific
   Iron (Fe3+) + Pyoverdine P putida specific <-> Ferrypyoverdine P putida KT2440 specific  (extracellular space)
   Genes: none (spontaneous)

Subsystem: Iron uptake and metabolism